One subsystem of 1465490.0 (lanl/friendlyNets), a genome-scale metabolic model of Parafilimonas terrae: 42 reactions and 51 genes.
The model file names no subsystems; reactions are grouped by the subsystem or pathway that their identifiers have in BiGG, VMH, KEGG or MetaCyc, so a group may be only a fragment of its pathway.

- 2'-Deoxy-5-hydroxymethylcytidine-5'-diphosphate + ATP => 2'-Deoxy-5-hydroxymethylcytidine-5'-triphosphate + ADP in the cytosol. ATP:2'-deoxy-5-hydroxymethylcytidine-5'-diphosphate phosphotransferase (EC 2.7.4.6), encoded by MBE7203702.1 or MBE7204377.1.
- Cytosine + H2O + H+ => Uracil + NH3 in the cytosol. Cytosine aminohydrolase (EC 3.5.4.1), encoded by MBE7200563.1 or MBE7202725.1 or MBE7200668.1.
- Uracil + PRPP => PPi + H+ + UMP in the cytosol. UMP:diphosphate phospho-alpha-D-ribosyltransferase (EC 2.4.2.9), encoded by MBE7198666.1 or MBE7198166.1 or MBE7201003.1.
- H2O + UMP => Uridine + Phosphate in the cytosol. Uridine 5'-monophosphate phosphohydrolase (EC 3.1.3.5), encoded by MBE7202980.1 or MBE7197961.1 or MBE7199019.1 or MBE7203969.1 or MBE7203081.1 or MBE7200522.1 or MBE7202097.1.
- Phosphate + Uridine <=> Ribose 1-phosphate + Uracil in the cytosol. Uridine:phosphate alpha-D-ribosyltransferase (EC 2.4.2.2, 2.4.2.3), encoded by MBE7202741.1.
- O2 + Uracil + FMNH2 => FMN + (2Z)-3-(carbamoylamino)prop-2-eneperoxoic acid in the cytosol. uracil,FMNH2:oxygen oxidoreductase (uracil hydroxylating, ring-opening) (EC 1.14.99.46), encoded by MBE7204384.1.
- (2Z)-3-(carbamoylamino)prop-2-eneperoxoic acid + H2O <=> (2Z)-3-aminoprop-2-eneperoxoic acid + H+ + Carbamate in the cytosol. (Z)-3-ureidoacrylate-peracid amidohydrolase (EC 3.5.1.-, 3.5.1.110), encoded by MBE7204385.1.
- (2Z)-3-(carbamoylamino)prop-2-enoate + H2O <=> (2Z)-3-aminoprop-2-enoate + H+ + Carbamate in the cytosol. Ureidoacrylate amidohydrolase (EC 3.5.1.110), encoded by MBE7204385.1.
- (2Z)-3-aminoprop-2-enoate => (2Z)-3-aminoprop-2-eneperoxoic acid in the cytosol. R09982, encoded by MBE7204386.1.
- Uracil + D-Ribose => H2O + Uridine in the cytosol. Uridine ribohydrolase (EC 3.2.2.3, 3.2.2.8), no gene assigned.
- ATP + H+ + UMP <=> ADP + UDP in the cytosol. ATP:UMP phosphotransferase (EC 2.7.4.14, 2.7.4.22, 2.7.4.4), encoded by MBE7200500.1.
- PRPP + Orotate => Orotidylic acid + PPi + H+ in the cytosol. Orotidine-5'-phosphate:diphosphate phospho-alpha-D-ribosyl-transferase (EC 2.4.2.10), encoded by MBE7201664.1 or MBE7199906.1.
- H2O + S-Dihydroorotate <=> N-Carbamoyl-L-aspartate + H+ in the cytosol. (S)-Dihydroorotate amidohydrolase (EC 3.5.2.3), encoded by MBE7199907.1 or MBE7202213.1 or MBE7201665.1 or MBE7204529.1.
- H2O + CMP => Phosphate + Cytidine in the cytosol. Cytidine-5'-monophosphate phosphohydrolase (EC 3.1.3.5, 3.1.3.91), encoded by MBE7202980.1 or MBE7197961.1 or MBE7199019.1 or MBE7203969.1 or MBE7203081.1 or MBE7200522.1 or MBE7202097.1.
- H2O + H+ + Cytidine => NH3 + Uridine in the cytosol. Cytidine aminohydrolase (EC 3.5.4.5), encoded by MBE7203320.1.
- dUDP + ATP <=> dUTP + ADP in the cytosol. ATP:dUDP phosphotransferase (EC 2.7.4.6), encoded by MBE7203702.1 or MBE7204377.1.
- 5-Methylcytosine + H2O + H+ => Thymine + NH3 in the cytosol. 5-Methylcytosine aminohydrolase (EC 3.5.4.1), encoded by MBE7200563.1 or MBE7202725.1 or MBE7200668.1.
- UppppU + H2O => UTP + H+ + UMP in the cytosol. P1,P4-bis(5'-uridyl)-tetraphosphate uridylohydrolase (EC 3.6.1.17), encoded by MBE7202428.1 or MBE7203472.1 or MBE7203289.1.
- ATP + UDP <=> ADP + UTP in the cytosol. ATP:UDP phosphotransferase (EC 2.7.4.6), encoded by MBE7203702.1 or MBE7204377.1.
- ATP + NH3 + UTP => ADP + Phosphate + CTP + 2 H+ in the cytosol. UTP:ammonia ligase(ADP-forming) (EC 6.3.4.2), no gene assigned.
- H2O + CTP + H+ => NH3 + UTP in the cytosol. CTP aminohydrolase (EC 3.5.4.13), encoded by MBE7201478.1.
- ATP + CDP <=> ADP + CTP in the cytosol. ATP:CDP phosphotransferase (EC 2.7.4.6), encoded by MBE7203702.1 or MBE7204377.1.
- H2O + 2 ATP + L-Glutamine + H2CO3 => 2 ADP + Phosphate + L-Glutamate + 2 H+ + Carbamoylphosphate in the cytosol. hydrogen-carbonate:L-glutamine amido-ligase (ADP-forming, carbamate-phosphorylating) (EC 6.3.5.5), encoded by (MBE7203376.1 or MBE7196956.1) and MBE7203373.1.
- L-Aspartate + Carbamoylphosphate => Phosphate + H+ + N-Carbamoyl-L-aspartate in the cytosol. Carbamoyl-phosphate:L-aspartate carbamoyltransferase (EC 2.1.3.2), encoded by MBE7204528.1 or MBE7204653.1.
- Hydrouracil + H2O => H+ + 3-Ureidopropanoate in the cytosol. 5,6-Dihydrouracil amidohydrolase (EC 3.5.2.2), encoded by MBE7202170.1.
- 3-Ureidopropanoate + H2O + 2 H+ => NH3 + beta-Alanine + CO2 in the cytosol. N-Carbamoyl-beta-alanine amidohydrolase (EC 3.5.1.6), encoded by MBE7196911.1 or MBE7199779.1.
- dUMP + H2O => Phosphate + Deoxyuridine in the cytosol. 2'-Deoxyuridine 5'-monophosphate phosphohydrolase (EC 3.1.3.5), encoded by MBE7202980.1 or MBE7197961.1 or MBE7199019.1 or MBE7203969.1 or MBE7203081.1 or MBE7200522.1 or MBE7202097.1.
- Dihydrothymine + H2O => H+ + 3-Ureidoisobutyrate in the cytosol. 5,6-Dihydrothymine amidohydrolase (EC 3.5.2.2), encoded by MBE7202170.1.
- 3-Ureidoisobutyrate + H2O + 2 H+ => 3-Aminoisobutanoate + CO2 + NH3 in the cytosol. 3-Ureidoisobutyrate amidohydrolase (EC 3.5.1.6), encoded by MBE7196911.1 or MBE7199779.1.
- NADPH + H+ + trdox <=> NADP + trdrd in the cytosol. NADPH:oxidized-thioredoxin oxidoreductase (EC 1.6.4.5, 1.8.1.9), encoded by MBE7202633.1 or MBE7203902.1 or MBE7202531.1 or MBE7201147.1 or MBE7199631.1 or MBE7204368.1 or MBE7198079.1 or MBE7196780.1 or MBE7198246.1 or MBE7196960.1.
- 5-10-Methylenetetrahydrofolate + dUMP => dTMP + Dihydrofolate in the cytosol. 5,10-Methylenetetrahydrofolate:dUMP C-methyltransferase (EC 2.1.1.45), encoded by MBE7198793.1.
- dTMP + H2O => Phosphate + Thymidine in the cytosol. Thymidylate 5'-phosphohydrolase (EC 3.1.3.35, 3.1.3.5), encoded by MBE7202980.1 or MBE7197961.1 or MBE7199019.1 or MBE7203969.1 or MBE7203081.1 or MBE7200522.1 or MBE7202097.1.
- ATP + Thymidine => ADP + H+ + dTMP in the cytosol. ATP:thymidine 5'-phosphotransferase (EC 2.7.1.21), no gene assigned.
- ATP + H+ + dTMP => ADP + dTDP in the cytosol. ATP:dTMP phosphotransferase (EC 2.7.4.12, 2.7.4.13, 2.7.4.9), no gene assigned.
- ATP + dTDP <=> ADP + TTP in the cytosol. ATP:dTDP phosphotransferase (EC 2.7.4.6), encoded by MBE7203702.1 or MBE7204377.1.
- Hydracrylic acid + NADP <=> NADPH + H+ + 3-Oxopropanoate in the cytosol. 3-hydroxypropionate:NADP+ oxidoreductase (EC 1.1.1.-, 1.1.1.298), encoded by MBE7202635.1.
- dCDP + ATP <=> dCTP + ADP in the cytosol. ATP:dCDP phosphotransferase (EC 2.7.4.6), encoded by MBE7203702.1 or MBE7204377.1.
- H2O + H+ + dCTP => NH3 + dUTP in the cytosol. dCTP aminohydrolase (EC 3.5.4.13), encoded by MBE7201478.1.
- dCMP + H2O => Deoxycytidine + Phosphate in the cytosol. 2'-Deoxycytidine 5'-monophosphate phosphohydrolase (EC 3.1.3.-, 3.1.3.5), encoded by MBE7202980.1 or MBE7197961.1 or MBE7199019.1 or MBE7203969.1 or MBE7203081.1 or MBE7200522.1 or MBE7202097.1.
- H2O + H+ + Deoxycytidine => NH3 + Deoxyuridine in the cytosol. Deoxycytidine aminohydrolase (EC 3.5.4.14, 3.5.4.5), encoded by MBE7203320.1.
- ATP + Deoxycytidine => ADP + H+ + dCMP in the cytosol. ATP:deoxycitidine 5'-phosphotransferase (EC 2.7.1.145, 2.7.1.74), no gene assigned.
- ATP + H+ + dCMP => ADP + dCDP in the cytosol. ATP:dCMP phosphotransferase (EC 2.7.4.14, 2.7.4.25), no gene assigned.

Genes: MBE7203702.1, MBE7204377.1, MBE7196911.1, MBE7199779.1, MBE7202980.1, MBE7197961.1, MBE7199019.1, MBE7203969.1, MBE7203081.1, MBE7200522.1, MBE7202097.1, MBE7200563.1, MBE7202725.1, MBE7200668.1, MBE7201664.1, MBE7199906.1, MBE7199907.1, MBE7202213.1, MBE7201665.1, MBE7204529.1, MBE7198666.1, MBE7198166.1, MBE7201003.1, MBE7204528.1, MBE7204653.1, MBE7202428.1, MBE7203472.1, MBE7203289.1, MBE7201478.1, MBE7203376.1, MBE7196956.1, MBE7203373.1, MBE7202741.1, MBE7203320.1, MBE7202170.1, MBE7200500.1, MBE7202633.1, MBE7203902.1, MBE7202531.1, MBE7201147.1, MBE7199631.1, MBE7204368.1, MBE7198079.1, MBE7196780.1, MBE7198246.1, MBE7196960.1, MBE7198793.1, MBE7202635.1, MBE7204385.1, MBE7204386.1, MBE7204384.1

Subsystem: Pyrimidine metabolism